Ubiquinone and other terpenoid-quinone biosynthesis in Lactobacillus kefiranofaciens subsp. kefirgranum DSM 10550 = JCM 8572
Subsystem of Lactobacillus kefiranofaciens subsp. kefirgranum DSM 10550 = JCM 8572 (Tjmoutinho/Lactobacillus), a genome-scale metabolic model of Lactobacillus kefiranofaciens subsp. kefirgranum DSM 10550 = JCM 8572. It holds 7 reactions and 1 gene.
The model file names no subsystems; reactions are grouped by the subsystem or pathway that their identifiers have in BiGG, VMH, KEGG or MetaCyc, so a group may be only a fragment of its pathway.

- 2-Oxoglutarate + L-Tyrosine <=> L-Glutamate + p-hydroxyphenylpyruvate in the cytosol. L-Tyrosine:2-oxoglutarate aminotransferase (EC 2.6.1.1, 2.6.1.5, 2.6.1.57), encoded by 1423828_._4_._peg_._1885.
- S-Adenosyl-L-methionine + 2-Octaprenyl-6-hydroxyphenol => S-Adenosyl-homocysteine + H+ + 2-Octaprenyl-6-methoxyphenol in the cytosol. S-adenosyl-L-methionine:3-(all-trans-octaprenyl)benzene-1,2-diol 2-O-methyltransferase (EC 2.1.1.222), no gene assigned.
- S-Adenosyl-L-methionine + 2-Octaprenyl-6-methoxy-1,4-benzoquinone => S-Adenosyl-homocysteine + H+ + 2-Octaprenyl-3-methyl-6-methoxy-1,4-benzoquinone in the cytosol. rxn03397_c (EC 2.1.1.201), no gene assigned.
- NADPH + O2 + H+ + 2-Octaprenyl-3-methyl-6-methoxy-1,4-benzoquinone => H2O + NADP + 2-Octaprenyl-3-methyl-5-hydroxy-6-methoxy-1,4-benzoquinone in the cytosol. 2-Octaprenyl-3-methyl-6-methoxy-1,4-benzoquinone ,NADPH2:oxygen oxidoreductase (EC 1.14.13.-), no gene assigned.
- S-Adenosyl-L-methionine + 2-Octaprenyl-3-methyl-5-hydroxy-6-methoxy-1,4-benzoquinone => S-Adenosyl-homocysteine + H+ + Ubiquinone-8 in the cytosol. 3-demethylubiquinone-9 3-o-methyltransferase (EC 2.1.1.64), no gene assigned.
- 4-Hydroxybenzoate + Farnesylfarnesylgeraniol => PPi + H+ + 3-Octaprenyl-4-hydroxybenzoate in the cytosol. all-trans-octaprenyl-diphosphate:4-hydroxybenzoate 3-octaprenyltransferase (EC 2.5.1.-, 2.5.1.39), no gene assigned.
- H+ + 3-Octaprenyl-4-hydroxybenzoate => CO2 + 2-Octaprenylphenol in the cytosol. 3-octaprenyl-4-hydroxybenzoate carboxy-lyase (EC 4.1.1.-), no gene assigned.